Generated by homology with MetaCyc database (JunGeng/Microbiota-D3): TCA cycle II (plants and fungi)
Organism: Amedibacillus dolichus DSM 3991
4 reactions and 3 genes.

reaction | equation | compartment | EC | gene rule | PMID
citrate synthase | acetyl-CoA + oxaloacetate + H2O → citrate + CoA + H+ | system | 2.3.3.16, 2.3.3.1 | EUBDOL_RS08240 [WP_004800478.1] | -
citrate hydro-lyase;citrate dehydratase;citrate hydro-lyase (cis-aconitate-forming);aconitase;aconitate hydratase;Cytoplasmic aconitate hydratase | citrate ⇌ cis-aconitate + H2O | system | - | EUBDOL_RS08235 [WP_004800477.1] | -
D-threo-isocitrate hydro-lyase (cis-aconitate-forming);aconitate hydratase;aconitase | cis-aconitate + H2O ⇌ D-threo-isocitrate | system | - | EUBDOL_RS08235 [WP_004800477.1] | -
isocitrate dehydrogenase;NAD+-dependent isocitrate dehydrogenase | NAD+ + D-threo-isocitrate → 2-oxoglutarate + CO2 + NADH | system | 1.1.1.286, 1.1.1.41 | EUBDOL_RS08245 [WP_004800479.1] | -

Genes: EUBDOL_RS08245, EUBDOL_RS08240, EUBDOL_RS08235